Akkermansia muciniphila ATCC BAA 835 (maitevs/proyecto_redes): Aminosugar metabolism
Organism: Akkermansia muciniphila
4 reactions and 3 genes.
The model file names no subsystems; reactions are grouped by the subsystem or pathway that their identifiers have in BiGG, VMH, KEGG or MetaCyc, so a group may be only a fragment of its pathway.

reaction | equation | compartment | EC | gene rule | PMID
UAGCVT_r: UDP-N-acetylglucosamine 1-carboxyvinyltransferase (EC 2.5.1.7) | Phosphoenolpyruvate + UDP-N-acetyl-alpha-D-glucosamine(2-) <-> phosphate + UDP-N-acetyl-3-O-(1-carboxyvinyl)-D-glucosamine | cytosol | 2.5.1.7 | 349741_23_peg_2248 | -
ACGAM2E: N-Acetylglucosamine 2-Epimerase | N-acetyl-D-glucosamine <-> N-acetyl-D-mannosamine | cytosol | 5.1.3.8 | 349741_23_peg_2310 | -
UACMAMAT: Beta-1,4-N-acetylmannosaminyltransferase | UDP-N-acetyl-D-mannosamine + Undecaprenyl diphospho-N-acetyl-glucosamine <-> N-Acetyl-beta-D-mannosaminyl-1,4-N-acetyl-D- glucosaminyldiphosphoundecaprenol + H+ + UDP | cytosol | - | 349741_23_peg_1038 | -
ACGALK3: N-acetylgalactosamine kinase (6-phosphate) | N-acetyl-D-galactosamine + ATP-energy -> N-Acetyl-D-galactosamine 6-phosphate + ADP + H+ | cytosol | - | - | -